m9-EX_glc__D_e:10.0-EX_thr__L_e:6.67Context_Model (extrevaro/e-merlin): genome-scale metabolic model of Escherichia coli str. K-12 substr. MG1655
File m9-EX_glc__D_e:10.0-EX_thr__L_e:6.67Context_Model.xml in the GitHub repository extrevaro/e-merlin.

The model has 1425 reactions, 1805 metabolites and 1036 genes. Metabolites by compartment: cytosol 1039, periplasm 442, extracellular space 324.
The model file names no subsystems; reactions are grouped by the subsystem or pathway that their identifiers have in BiGG, VMH, KEGG or MetaCyc, so a group may be only a fragment of its pathway.

Subsystems (reactions, genes):
- Transport, Outer Membrane Porin: 270, 7
- Transport, Inner Membrane: 173, 163
- Alternate Carbon Metabolism: 148, 151
- Cofactor and Prosthetic Group Biosynthesis: 146, 138
- Glycerophospholipid metabolism: 97, 14
- Nucleotide Salvage Pathway: 82, 50
- Cell Envelope Biosynthesis: 49, 35
- Inorganic Ion Transport and Metabolism: 45, 61
- Oxidative Phosphorylation: 42, 93
- Lipopolysaccharide Biosynthesis / Recycling: 34, 36
- Membrane Lipid Metabolism: 32, 12
- Arginine and proline metabolism: 30, 33
- Exchange and demand reactions: 24, 0
- Tyrosine, Tryptophan, and Phenylalanine Metabolism: 23, 24
- Purine and Pyrimidine Biosynthesis: 21, 19
- Murein Recycling: 20, 15
- Valine, leucine, and isoleucine metabolism: 16, 15
- Glycolysis / Gluconeogenesis: 16, 25
- Threonine and Lysine Metabolism: 14, 15
- Nitrogen metabolism: 12, 18
- Pentose phosphate pathway: 12, 15
- Methionine Metabolism: 11, 10
- Cysteine Metabolism: 11, 22
- Citric Acid Cycle: 10, 17
- Histidine metabolism: 10, 9
- Pyruvate metabolism: 9, 38
- Glycine and Serine Metabolism: 9, 11
- Murein Biosynthesis: 9, 10
- Alanine and Aspartate Metabolism: 8, 10
- Folate Metabolism: 6, 8
- Methylglyoxal Metabolism: 5, 6
- Glutamate metabolism: 5, 9
- Intracellular demand: 4, 0
- Glyoxylate Metabolism: 4, 4
- tRNA charging: 4, 3
- Anaplerotic Reactions: 4, 5
- Biomass and maintenance functions: 3, 2
- Reactions with no subsystem: 3, 6
- Transport, Outer Membrane: 1, 3
- Iron uptake and metabolism: 1, 3
- Butanoate metabolism: 1, 2
- Selenoamino acid metabolism: 1, 1

Biomass reaction E. coli biomass objective function (iJO1366) - core - with 53.95 GAM estimate: 0.000223 10-Formyltetrahydrofolate [cytosol] + 2.6e-05 [2Fe-2S] iron-sulfur cluster [cytosol] + 0.000223 2-Octaprenyl-6-hydroxyphenol [cytosol] + 0.00026 [4Fe-4S] iron-sulfur cluster [cytosol] + 0.513689 L-Alanine [cytosol] + 0.000223 S-Adenosyl-L-methionine [cytosol] + 0.295792 L-Arginine [cytosol] + 0.241055 L-Asparagine [cytosol] + 0.241055 L-Aspartate [cytosol] + 54.1248 ATP C10H12N5O13P3 [cytosol] + 0.000122 Bis-molybdopterin guanine dinucleotide [cytosol] + 2e-06 Biotin [cytosol] + 0.005205 Calcium [cytosol] + 0.005205 Chloride [cytosol] + 0.000576 Coenzyme A [cytosol] + 2.5e-05 Co2+ [cytosol] + 0.133508 CTP C9H12N3O14P3 [cytosol] + 0.000709 Copper [cytosol] + 0.09158 L-Cysteine [cytosol] + 0.026166 DATP C10H12N5O12P3 [cytosol] + 0.027017 DCTP C9H12N3O13P3 [cytosol] + 0.027017 DGTP C10H12N5O13P3 [cytosol] + 0.026166 DTTP C10H13N2O14P3 [cytosol] + 0.000223 Flavin adenine dinucleotide oxidized [cytosol] + 0.006715 Fe2+ [cytosol] + 0.007808 Iron (Fe3+) [cytosol] + 0.26316 L-Glutamine [cytosol] + 0.26316 L-Glutamate [cytosol] + 0.612638 Glycine [cytosol] + 0.215096 GTP C10H12N5O14P3 [cytosol] + 48.6015 H2O [cytosol] + 0.094738 L-Histidine [cytosol] + 0.290529 L-Isoleucine [cytosol] + 0.195193 Potassium [cytosol] + 0.019456 KDO(2)-lipid IV(A) [extracellular space] + 0.450531 L-Leucine [cytosol] + 0.343161 L-Lysine [cytosol] + 0.153686 L-Methionine [cytosol] + 0.008675 Magnesium [cytosol] + 0.000223 5,10-Methylenetetrahydrofolate [cytosol] + 0.000691 Manganese [cytosol] + 7e-06 Molybdate [cytosol] + 0.013894 Two disacharide linked murein units, pentapeptide crosslinked tetrapeptide (A2pm->D-ala) (middle of chain) [periplasm] + 0.001831 Nicotinamide adenine dinucleotide [cytosol] + 0.000447 Nicotinamide adenine dinucleotide phosphate [cytosol] + 0.013013 Ammonium [cytosol] + 0.000323 Nickel [cytosol] + 0.017868 Phosphatidylethanolamine (dihexadecanoyl, n-C16:0) [cytosol] + 0.045946 Phosphatidylethanolamine (dihexadecanoyl, n-C16:0) [periplasm] + 0.054154 Phosphatidylethanolamine (dihexadec-9enoyl, n-C16:1) [cytosol] + 0.02106 Phosphatidylethanolamine (dihexadec-9enoyl, n-C16:1) [periplasm] + 0.185265 L-Phenylalanine [cytosol] + 0.000223 Protoheme C34H30FeN4O4 [cytosol] + 0.221055 L-Proline [cytosol] + 0.000223 Pyridoxal 5'-phosphate [cytosol] + 0.000223 Riboflavin C17H20N4O6 [cytosol] + 0.215792 L-Serine [cytosol] + 0.000223 Siroheme C42H36FeN4O16 [cytosol] + 0.004338 Sulfate [cytosol] + 0.000223 5,6,7,8-Tetrahydrofolate [cytosol] + 0.000223 Thiamine diphosphate [cytosol] + 0.253687 L-Threonine [cytosol] + 0.056843 L-Tryptophan [cytosol] + 0.137896 L-Tyrosine [cytosol] + 5.5e-05 Undecaprenyl diphosphate [cytosol] + 0.144104 UTP C9H11N2O15P3 [cytosol] + 0.423162 L-Valine [cytosol] + 0.000341 Zinc [cytosol] => 53.95 ADP C10H12N5O10P2 [cytosol] + 53.95 H+ [cytosol] + 53.9457 Phosphate [cytosol] + 0.773903 Diphosphate [cytosol]